# Fatty acid degradation - Brachybacterium sp. NBEC-018
KEGG pathway brha00071
Organism: Brachybacterium sp. NBEC-018 (Prokaryotes > Bacteria > Actinomycetota > Brachybacterium)
Genes are placed on KEGG's reference pathway by orthology. The organism may not use every step.
Only part of this genome's gene assignments is listed here.
Class: Metabolism > Lipid metabolism

Reactions
- 3-Oxohexanoyl-CoA <=> Butanoyl-CoA + Acetyl-CoA. Acetyl-CoA + Butanoyl-CoA <=> CoA + 3-Oxohexanoyl-CoA (R01177, EC 2.3.1.9). Catalysed by acetyl-CoA C-acetyltransferase: NLU66_01840, NLU66_07900.
- Acetoacetyl-CoA <=> Acetyl-CoA. 2 Acetyl-CoA <=> CoA + Acetoacetyl-CoA (R00238, EC 2.3.1.9). Catalysed by acetyl-CoA C-acetyltransferase: NLU66_01840, NLU66_07900.
- Primary alcohol <=> Aldehyde. Primary alcohol + NAD+ <=> Aldehyde + NADH + H+ (R00623, EC 1.1.1.1). Catalysed by alcohol dehydrogenase: NLU66_06365; alcohol dehydrogenase, propanol-preferring: adhP (NLU66_17170).
- Aldehyde <=> Fatty acid. Aldehyde + NAD+ + H2O <=> Fatty acid + NADH + H+ (R00631, EC 1.2.1.3). Catalysed by aldehyde dehydrogenase (NAD+): NLU66_04445.
